thymine degradation in an organism or community that the file does not name
Subsystem of Mergem of draft translated to metanetx (mergem v1.1.0) (natJimenez/eukaryo_methods), a genome-scale metabolic model of an organism or community that the file does not name. It holds 3 reactions and 8 genes.
The model file names no subsystems; reactions are grouped by the subsystem or pathway that their identifiers have in BiGG, VMH, KEGG or MetaCyc, so a group may be only a fragment of its pathway.

1. dihydrothymine dehydrogenase (MNXR97815~)
   5,6-dihydrothymine + NADP+ <=> thymine + NADPH + H+  (cytosol)
   Genes: gp_EGV__NINE____NINE____THREE____SEVEN____ZERO______FOUR____SIX______ONE__ or gp_EGV__NINE____NINE____SIX____FIVE____THREE______FOUR____SIX______ONE__ or gp_EGW__ONE____TWO____ZERO____FIVE____ONE______FOUR____SIX______ONE__

2. dihydrothyminidase (MNXR97433~)
   5,6-dihydrothymine + H2O <=> 3-(carbamoylamino)-2-methylpropanoate + H+  (cytosol)
   Genes: gp_EGW__ZERO____FIVE____SEVEN____NINE____SIX______FOUR____SIX______ONE__ or gp_EGV__NINE____SIX____TWO____SIX____TWO______FOUR____SIX______ONE__ or gp_EGW__ONE____THREE____EIGHT____ONE____FOUR______FOUR____SIX______ONE__ or gp_EGW__ZERO____SIX____THREE____FIVE____SEVEN______FOUR____SIX______ONE__

3. β-ureidopropionase (MNXR96346~)
   3-(carbamoylamino)-2-methylpropanoate + H2O + 2 H+ => (R)-3-amino-2-methylpropanoate + ammonium + CO2  (cytosol)
   Genes: gp_EGW__ONE____TWO____ONE____FOUR____FOUR______FOUR____SIX______ONE__